One subsystem of KBase model GCF_000513295.1, a genome-scale metabolic model of Magnetospirillum gryphiswaldense MSR-1 v2: 9 reactions and 8 genes.
The model file names no subsystems; reactions are grouped by the subsystem or pathway that their identifiers have in BiGG, VMH, KEGG or MetaCyc, so a group may be only a fragment of its pathway.

1. (S)-2-Aceto-2-hydroxybutanoate:NADP+ oxidoreductase (isomerizing), EC 1.1.1.86, 5.4.99.3
   2-Aceto-2-hydroxybutanoate <-> (R)-3-Hydroxy-3-methyl-2-oxopentanoate  (cytosol)
   Genes: MGMSR_RS02185
   KEGG R05069

2. (R)-2,3-Dihydroxy-3-methylpentanoate:NADP+ oxidoreductase (isomerizing), EC 1.1.1.86
   NADP + 2,3-Dihydroxy-3-methylvalerate <-> NADPH + H+ + (R)-3-Hydroxy-3-methyl-2-oxopentanoate  (cytosol)
   Genes: MGMSR_RS02185
   KEGG R05068

3. L-Valine:pyruvate aminotransferase, EC 2.6.1.66
   Pyruvate + L-Valine <-> L-Alanine + 3-Methyl-2-oxobutanoate  (cytosol)
   Genes: MGMSR_RS04285
   KEGG R01215

4. acetyl-CoA:3-methyl-2-oxobutanoate C-acetyltransferase (thioester-hydrolysing, carboxymethyl-forming), EC 2.3.3.13, 4.1.3.12
   H2O + Acetyl-CoA + 3-Methyl-2-oxobutanoate -> CoA + H+ + 2-Isopropylmalate  (cytosol)
   Genes: MGMSR_RS02170 and MGMSR_RS12245
   KEGG R01213

5. 2-Isopropylmalate hydro-lyase, EC 4.2.1.33
   2-Isopropylmalate <-> H2O + 2-Isopropylmaleate  (cytosol)
   Genes: MGMSR_RS17205 or MGMSR_RS17200 or (MGMSR_RS17205 and MGMSR_RS17200)
   KEGG R03968

6. 3-Isopropylmalate hydro-lyase, EC 4.2.1.33
   3-Isopropylmalate <-> H2O + 2-Isopropylmaleate  (cytosol)
   Genes: MGMSR_RS17205 or MGMSR_RS17200 or (MGMSR_RS17205 and MGMSR_RS17200)
   KEGG R04001

7. 3-Isopropylmalate:NAD+ oxidoreductase, EC 1.1.1.85
   NAD + 3-Isopropylmalate <-> NADH + H+ + 2-isopropyl-3-oxosuccinate  (cytosol)
   Genes: MGMSR_RS17210
   KEGG R04426

8. (R)-2,3-Dihydroxy-3-methylpentanoate hydro-lyase, EC 4.2.1.9
   2,3-Dihydroxy-3-methylvalerate -> H2O + 3MOP  (cytosol)
   Genes: MGMSR_RS04990
   KEGG R05070

9. (R)-2,3-Dihydroxy-3-methylbutanoate:NADP+ oxidoreductase (isomerizing), EC 1.1.1.86
   NADP + 2,3-Dihydroxy-isovalerate <-> NADPH + H+ + 2-Oxo-3-hydroxyisovalerate  (cytosol)
   Genes: MGMSR_RS02185
   KEGG R04440

Subsystem: Valine, leucine and isoleucine biosynthesis